formaldehyde assimilation I (serine pathway) in an organism or community that the file does not name
Subsystem of Oscillatoria-nigro-viridis (paromita98/RECONSTRUCTION-OF-GENOME-SCALE-METABOLIC-MODEL), a genome-scale metabolic model of an organism or community that the file does not name. It holds 9 reactions and 6 genes.

- NAD + L-Malate <=> H+ + NADH + Oxaloacetate in the cytosol. (S)-malate:NAD+ oxidoreductase (EC 1.1.1.37), encoded by NC_019729_1_5493174_5493995.
- 2-Phospho-D-glycerate <=> H2O + Phosphoenolpyruvate in the cytosol. 2-phospho-D-glycerate hydro-lyase (phosphoenolpyruvate-forming) (EC 4.2.1.11), encoded by NC_019729_1_5666461_5667729.
- H2O + CO2 + Phosphoenolpyruvate => Phosphate + H+ + Oxaloacetate in the cytosol. phosphate:oxaloacetate carboxy-lyase (adding phosphate;phosphoenolpyruvate-forming) (EC 4.1.1.31), encoded by NC_019729_1_379851_382904.
- H2O + DPG => Phosphate + 2 H+ + 3-Phosphoglycerate in the cytosol. 2,3-bisphospho-D-glycerate 2-phosphohydrolase (EC 5.4.2.11, 3.1.3.13), no gene assigned.
- 2-Phospho-D-glycerate <=> 3-Phosphoglycerate in the cytosol. 2-Phospho-D-glycerate 2,3-phosphomutase (EC 5.4.2.12), encoded by NC_019729_1_1617412_1618938.
- 3-Phospho-D-erythronate <=> H2O + Phosphoenol-4-deoxy-3-tetrulosonate in the cytosol. 3-Phospho-D-erythronate hydro-lyase (EC 4.2.1.11), encoded by NC_019729_1_5666461_5667729.
- Glyoxalate + L-Serine <=> Glycine + Hydroxypyruvate in the cytosol. L-Serine:glyoxylate aminotransferase (EC 2.6.1.45), encoded by NC_019729_1_7356562_7355462.
- H2O + Glycine + 5-10-Methylenetetrahydrofolate <=> L-Serine + Tetrahydrofolate in the cytosol. 5,10-Methylenetetrahydrofolate:glycine hydroxymethyltransferase (EC 2.1.2.1), encoded by NC_019729_1_2771747_2773027.
- L-Serine + H4MPT => H2O + Glycine + 5,10-Methylenetetrahydromethanopterin in the cytosol. 5,10-methylenetetrahydromethanopterin:glycine hydroxymethyltransferase (EC 2.1.2.1), encoded by NC_019729_1_2771747_2773027. Closed in the default model.

Genes: NC_019729_1_5493174_5493995, NC_019729_1_379851_382904, NC_019729_1_7356562_7355462, NC_019729_1_5666461_5667729, NC_019729_1_2771747_2773027, NC_019729_1_1617412_1618938